One subsystem of Path2Models BMID000000141639, a genome-scale metabolic model of Sphaerochaeta globosa (strain ATCC BAA-1886 / DSM 22777 / Buddy): 1 reaction and 2 genes.
The model assigns no subsystems; reactions are grouped by the KEGG pathway of their KEGG reaction, so a group may be only a fragment of its pathway. Arrows are two-way because the pipeline did not curate directions.

1. L-tyrosine:2-oxoglutarate aminotransferase, EC 2.6.1.1, 2.6.1.5, 2.6.1.57, 2.6.1.9
   2-oxoglutarate + L-tyrosine zwitterion <=> 3-(4-hydroxyphenyl)pyruvate + L-glutamate  (intracellular)
   Genes: SpiBuddy_2026 or SpiBuddy_0666

Genes: SpiBuddy_2026, SpiBuddy_0666

Subsystem: Novobiocin biosynthesis